Cardiolipin Biosynthesis CL(a-13:0/16:0/19:0/23:0) (SMP0234703)

Organism: Homo sapiens
Category: Metabolite Pathway / Metabolic

Summary:
Cardiolipin (CL) is an important component of the inner mitochondrial membrane where it constitutes about 20% of the total lipid composition. It is essential for the optimal function of numerous enzymes that are involved in mitochondrial energy metabolism (Wikipedia). Cardiolipin biosynthesis occurs mainly in the mitochondria, but there also exists an alternative synthesis route for CDP-diacylglycerol that takes place in the endoplasmic reticulum. This second route may supplement this pathway. All membrane-localized enzymes are coloured dark green in the image. First, dihydroxyacetone phosphate (or glycerone phosphate) from glycolysis is used by the cytosolic enzyme glycerol-3-phosphate dehydrogenase [NAD(+)] to synthesize sn-glycerol 3-phosphate. Second, the mitochondrial outer membrane enzyme glycerol-3-phosphate acyltransferase esterifies an acyl-group to the sn-1 position of sn-glycerol 3-phosphate to form 1-acyl-sn-glycerol 3-phosphate (lysophosphatidic acid or LPA). Third, the enzyme 1-acyl-sn-glycerol-3-phosphate acyltransferase converts LPA into phosphatidic acid (PA or 1,2-diacyl-sn-glycerol 3-phosphate) by esterifying an acyl-group to the sn-2 position of the glycerol backbone. PA is then transferred to the inner mitochondrial membrane to continue cardiolipin synthesis. Fourth, magnesium-dependent phosphatidate cytidylyltransferase catalyzes the conversion of PA into CDP-diacylglycerol. Fifth, CDP-diacylglycerol--glycerol-3-phosphate 3-phosphatidyltransferase synthesizes phosphatidylglycerophosphate (PGP). Sixth, phosphatidylglycerophosphatase and protein-tyrosine phosphatase dephosphorylates PGP to form phosphatidylglycerol (PG). Last, cardiolipin synthase catalyzes the synthesis of cardiolipin by transferring a phosphatidyl group from a second CDP-diacylglycerol to PG. It requires a divalent metal cation cofactor.

Reactions among these elements:
1. Dihydroxyacetone phosphate + NADH => Glycerol 3-phosphate + NAD; enzyme: Glycerol-3-phosphate dehydrogenase [NAD(+)], cytoplasmic (GPD1)
2. Anteisotridecanoyl-CoA + Glycerol 3-phosphate => Coenzyme A + LysoPA(a-13:0/0:0); enzyme: Glycerol-3-phosphate acyltransferase (GPAM)

Proteins:
Glycerol-3-phosphate dehydrogenase [NAD(+)], cytoplasmic (GPD1, P21695); 1-Acyl-sn-glycerol-3-phosphate acyltransferase epsilon (AGPAT5, Q9NUQ2); Phosphatidate cytidylyltransferase 2 (CDS2, O95674); CDP-diacylglycerol--glycerol-3-phosphate 3-phosphatidyltransferase, mitochondrial (PGS1, Q32NB8); Phosphatidylglycerophosphatase and protein-tyrosine phosphatase 1 (PTPMT1, Q8WUK0); Cardiolipin synthase (CRLS1, Q9UJA2); Glycerol-3-phosphate acyltransferase

Genes in the diagram:
GPAM

Metabolites:
Anteisotridecanoyl-CoA; Coenzyme A; Cytidine monophosphate; Cytidine triphosphate; Dihydroxyacetone phosphate; Glycerol 3-phosphate; Hydrogen Ion; LysoPA(a-13:0/0:0); NAD; NADH; PG(16:0/16:0); Phosphate; Pyrophosphate; Water

References:
PMID 16678169, PMID 21173190, PMID 22409430, PMID 16460752, PMID 24549054, PMID 7772607, PMID 14702039, PMID 17974005